# Biotin metabolism - Streptomyces sp. ICC4
KEGG pathway stic00780
Organism: Streptomyces sp. ICC4 (Prokaryotes > Bacteria > Actinomycetota > Streptomyces)
The steps and any description are KEGG's general ones. This genome's genes are matched to them by orthology.
Only part of this genome's gene assignments is listed here.
Class: Metabolism > Metabolism of cofactors and vitamins

[Biotin biosynthesis, pimeloyl-ACP/CoA => biotin (module M00123, complete in this genome)]
1) Pimeloyl-[acyl-carrier protein] => 8-Amino-7-oxononanoate. Pimeloyl-[acyl-carrier protein] + L-Alanine <=> 8-Amino-7-oxononanoate + Acyl-carrier protein + CO2 (R10124, EC 2.3.1.47). Catalysed by 8-amino-7-oxononanoate synthase: DRB89_11595.
2) New starting compound: Pimeloyl-CoA => 8-Amino-7-oxononanoate. Pimeloyl-CoA + L-Alanine <=> 8-Amino-7-oxononanoate + CoA + CO2 (R03210, EC 2.3.1.47). Catalysed by 8-amino-7-oxononanoate synthase: DRB89_11595.
3) 8-Amino-7-oxononanoate => 7,8-Diaminononanoate. S-Adenosyl-L-methionine + 8-Amino-7-oxononanoate <=> S-Adenosyl-4-methylthio-2-oxobutanoate + 7,8-Diaminononanoate (R03231, EC 2.6.1.62). Catalysed by adenosylmethionine---8-amino-7-oxononanoate aminotransferase: DRB89_11605.
4) 7,8-Diaminononanoate => Dethiobiotin. ATP + 7,8-Diaminononanoate + CO2 <=> ADP + Orthophosphate + Dethiobiotin (R03182, EC 6.3.3.3). Catalysed by dethiobiotin synthetase: DRB89_11610.
5) Dethiobiotin => Biotin. Dethiobiotin + Sulfur donor + 2 S-Adenosyl-L-methionine + 2 e- + 2 H+ <=> Biotin + 2 L-Methionine + 2 5'-Deoxyadenosine (R01078, EC 2.8.1.6). Catalysed by biotin synthase: DRB89_11600.

[Further reactions]
Malonyl-[acp] methyl ester => 3-Ketoglutaryl-[acp] methyl ester. Malonyl-[acp] methyl ester + Malonyl-[acyl-carrier protein] <=> 3-Ketoglutaryl-[acp] methyl ester + CO2 + Acyl-carrier protein (R10115, EC 2.3.1.179). Catalysed by 3-oxoacyl-[acyl-carrier-protein] synthase II: fabF (DRB89_00475), DRB89_18835.
3-Ketoglutaryl-[acp] methyl ester => 3-Hydroxyglutaryl-[acp] methyl ester. 3-Ketoglutaryl-[acp] methyl ester + NADPH + H+ <=> 3-Hydroxyglutaryl-[acp] methyl ester + NADP+ (R10116, EC 1.1.1.100). Catalysed by 3-oxoacyl-[acyl-carrier protein] reductase: DRB89_03865, DRB89_06945, DRB89_06985, fabG (DRB89_20545), DRB89_26770, DRB89_32475, DRB89_40885.
Glutaryl-[acp] methyl ester => 3-Ketopimeloyl-[acp] methyl ester. Glutaryl-[acp] methyl ester + Malonyl-[acyl-carrier protein] <=> 3-Ketopimeloyl-[acp] methyl ester + CO2 + Acyl-carrier protein (R10119, EC 2.3.1.179). Catalysed by 3-oxoacyl-[acyl-carrier-protein] synthase II: fabF, DRB89_18835.
3-Ketopimeloyl-[acp] methyl ester => 3-Hydroxypimeloyl-[acp] methyl ester. 3-Ketopimeloyl-[acp] methyl ester + NADPH + H+ <=> 3-Hydroxypimeloyl-[acp] methyl ester + NADP+ (R10120, EC 1.1.1.100). Catalysed by 3-oxoacyl-[acyl-carrier protein] reductase: DRB89_03865, DRB89_06945, DRB89_06985, fabG, DRB89_26770, DRB89_32475, DRB89_40885.
8-Amino-7-(carboxyamino)nonanoate => Dethiobiotin. 8-Amino-7-(carboxyamino)nonanoate + ATP <=> Dethiobiotin + ADP + Orthophosphate (R12934, EC 6.3.3.3). Catalysed by dethiobiotin synthetase: DRB89_11610.
Biotin => Biotinyl-5'-AMP. ATP + Biotin <=> Diphosphate + Biotinyl-5'-AMP (R01074, EC 6.3.4.15). Catalysed by BirA family transcriptional regulator, biotin operon repressor / biotin---[acetyl-CoA-carboxylase] ligase: DRB89_12795.
Biotinyl-5'-AMP => Holo-[carboxylase]. Biotinyl-5'-AMP + Apo-[carboxylase] <=> AMP + Holo-[carboxylase] (R05145, EC 6.3.4.15). Catalysed by BirA family transcriptional regulator, biotin operon repressor / biotin---[acetyl-CoA-carboxylase] ligase: DRB89_12795.

[Modules complete in this genome]
Biotin biosynthesis, pimeloyl-ACP/CoA => biotin (M00123)
